SRR9274579.asm1 (Gibbons-Lab/2021_microbiome_course_data): Glycine and Serine Metabolism
Organism: an organism or community that the file does not name
11 reactions and 15 genes.
The model file names no subsystems; reactions are grouped by the subsystem or pathway that their identifiers have in BiGG, VMH, KEGG or MetaCyc, so a group may be only a fragment of its pathway.

reaction | equation | compartment | EC | gene rule | PMID
AHGDx: (S)-alpha-hydroxyglutarate dehydrogenase | (S)-2-Hydroxyglutarate + NAD+ <-> 2-Oxoglutarate + H+ + NADH | cytosol | 1.1.1.272, 1.1.1.399 | k141_1188_240 | -
GLYAT: Glycine C-acetyltransferase | Acetyl-CoA + Glycine <-> L-2-Amino-3-oxobutanoate + CoA | cytosol | 2.3.1.29, 2.3.1.37 | - | -
GLYCK2: Glycerate kinase | ATP + (R)-Glycerate -> D-Glycerate 2-phosphate + ADP + H+ | cytosol | 2.7.1.165, 2.7.1.31 | k141_1117_23 | -
HSDxi: Homoserine dehydrogenase  NADH   irreversible | L-Aspartate 4-semialdehyde + H+ + NADH -> L-Homoserine + NAD+ | cytosol | 1.1.1.3 | k141_578_55 | -
PGCD: Phosphoglycerate dehydrogenase | 3-Phospho-D-glycerate + NAD+ -> 3-Phosphohydroxypyruvate + H+ + NADH | cytosol | 1.1.1.95 | k141_1117_13 or k141_1188_240 or k141_592_2 or (k141_1188_240 and k141_592_2) | -
PSERT: Phosphoserine transaminase | 3-Phosphohydroxypyruvate + L-Glutamate -> 2-Oxoglutarate + O-Phospho-L-serine | cytosol | 2.6.1.52 | k141_705_7 | -
PSP_L: Phosphoserine phosphatase (L-serine) | H2O + O-Phospho-L-serine -> Phosphate + L-Serine | cytosol | 3.1.3.3 | k141_1188_156 or k141_1247_105 or k141_365_3 or (k141_1188_156 and k141_706_23) | -
SERD_L: L-serine deaminase | L-Serine -> Ammonium + Pyruvate | cytosol | 4.3.1.15, 4.3.1.17, 4.3.1.19 | k141_1016_1 or k141_1188_64 or k141_664_1 | -
PSP_Lpp: Phospho-L-serine phosphatase (periplasmic) | H2O + O-Phospho-L-serine -> Phosphate + L-Serine | periplasm | 3.1.3.3 | k141_634_150 | -
SERD_D: D-serine deaminase | D-Serine -> Ammonium + Pyruvate | cytosol | 4.3.1.18 | k141_1188_64 | -
THRD: L-threonine dehydrogenase | NAD+ + L-Threonine -> L-2-Amino-3-oxobutanoate + H+ + NADH | cytosol | 1.1.1.103 | k141_189_40 | -